One subsystem of C_beijerinckii_13821 (DriesClose/Validation-PaRMMoSaHN), a genome-scale metabolic model of an organism or community that the file does not name: 7 reactions and 4 genes.

- 2-Oxoglutarate + L-Aspartate <-> L-Glutamate + Oxaloacetate in the cytosol. L-Aspartate:2-oxoglutarate aminotransferase (EC 2.6.1.1), encoded by EGBHEG_00200 or EGBHEG_09735 or EGBHEG_10665.
- 2-Oxoglutarate + L-Phenylalanine <-> L-Glutamate + Phenylpyruvate in the cytosol. L-Phenylalanine:2-oxoglutarate aminotransferase (EC 2.6.1.1, 2.6.1.57, 2.6.1.27), encoded by EGBHEG_00200 or EGBHEG_09735 or EGBHEG_10665.
- 2-Oxoglutarate + L-Tyrosine <-> L-Glutamate + p-hydroxyphenylpyruvate in the cytosol. L-Tyrosine:2-oxoglutarate aminotransferase (EC 2.6.1.1), encoded by EGBHEG_00200 or EGBHEG_09735 or EGBHEG_10665.
- 2-Oxoglutarate + L-Cysteine <-> L-Glutamate + Mercaptopyruvate in the cytosol. L-Cysteine:2-oxoglutarate aminotransferase (EC 2.6.1.1), encoded by EGBHEG_00200 or EGBHEG_09735 or EGBHEG_10665 or EGBHEG_26590.
- 2-Oxoglutarate + L-Cysteate <-> L-Glutamate + 3-Sulfopyruvate in the cytosol. L-Cysteate:2-oxoglutarate aminotransferase (EC 2.6.1.1), encoded by EGBHEG_00200 or EGBHEG_09735 or EGBHEG_10665.
- 2-Oxoglutarate + 3-Sulfinoalanine <-> L-Glutamate + 3-Sulfinopyruvate in the cytosol. 3-Sulfino-L-alanine:2-oxoglutarate aminotransferase (EC 2.6.1.1), encoded by EGBHEG_00200 or EGBHEG_09735 or EGBHEG_10665.
- 2-Oxoglutarate + (2S,4R)-2-amino-4-hydroxypentanedioate <-> L-Glutamate + (2R)-2-hydroxy-4-oxopentanedioate in the cytosol. L-erythro-4-Hydroxyglutamate:2-oxoglutarate aminotransferase (EC 2.6.1.1), encoded by EGBHEG_00200 or EGBHEG_09735 or EGBHEG_10665.

Subsystem: L-aspartate degradation I